Drug metabolism - other enzymes in Comamonas kerstersii (metagenomic species pangenome msp_1205)
Subsystem of Gut microbiome atlas model msp_1205, a genome-scale metabolic model of Comamonas kerstersii (metagenomic species pangenome msp_1205). It holds 8 reactions.
The model file names no subsystems; reactions are grouped by the subsystem or pathway that their identifiers have in BiGG, VMH, KEGG or MetaCyc, so a group may be only a fragment of its pathway.

reaction | equation | compartment | EC | gene rule | PMID
5'-deoxy-5-fluorocytidine aminohydrolase | NH3 + Doxifluridine → H2O + H+ + 5'-Deoxy-5-fluorocytidine | cytosol | 3.5.4.5 | - | -
alpha-fluoro-beta-ureidopropionic acid amidohydrolase | H2O + 2 H+ + 2-Fluoro-3-ureidopropionic acid → CO2 + NH3 + alpha-Fluoro-beta-alanine | cytosol | 3.5.1.6 | - | -
ATP:5-fluorouridine 5'-phosphotransferase | ATP + 5-Fluorouridine ⇌ ADP + 5-Fluorouridine monophosphate | cytosol | 2.7.1.48 | - | -
6-thioinosine 5'-monophosphate:NAD+ oxidoreductase | H2O + NAD + 6-Thioinosine 5'-monophosphate ⇌ NADH + H+ + 6-Thioxanthine 5'-monophosphate | cytosol | 1.1.1.205 | - | -
6-thioxanthine 5'-monophosphate:L-glutamine amido-ligase | PPi + AMP + L-Glutamate + H+ + 6-Thioguanosine monophosphate → H2O + ATP + L-Glutamine + 6-Thioxanthine 5'-monophosphate | cytosol | 6.3.5.2 | - | -
rxn12024 | O2 + Tegafur + Reduced flavoprotein → H2O + 5-FU + Oxidized flavoprotein + Succindialdehyde | cytosol | 1.14.14.1 | - | -
5-fluorouridine monophosphate:diphosphate | PRPP + 5-FU → PPi + 5-Fluorouridine monophosphate | cytosol | 2.4.2.10 | - | -
rxn12029 | 2 O2 + 2 Reduced flavoprotein + Irinotecan ⇌ 2 H2O + 2 Oxidized flavoprotein + NPC + Glutaral | cytosol | 1.14.14.1 | - | -